Lactobacillus fermentum L930BB (Tjmoutinho/Lactobacillus): Drug metabolism - cytochrome P450
Organism: Limosilactobacillus fermentum L930BB
3 reactions and 5 genes.
The model file names no subsystems; reactions are grouped by the subsystem or pathway that their identifiers have in BiGG, VMH, KEGG or MetaCyc, so a group may be only a fragment of its pathway.

1. 4-hydroxy-5-phenyltetrahydro-1,3-oxazin-2-one:NAD+ oxidoreductase (rxn11838_c), EC 1.1.1.1
   NAD + 4-Hydroxy-5-phenyltetrahydro-1,3-oxazin-2-one <=> NADH + H+ + 5-Phenyl-1,3-oxazinane-2,4-dione  (cytosol)
   Genes: 1407052_._3_._peg_._1309 or 1407052_._3_._peg_._237 or 1407052_._3_._peg_._325 or 1407052_._3_._peg_._551 or 1407052_._3_._peg_._984

2. alcophosphamide:NAD+ oxidoreductase (rxn11809_c), EC 1.1.1.1
   NADH + H+ + Aldophosphamide <=> NAD + Alcophosphamide  (cytosol)
   Genes: 1407052_._3_._peg_._1309 or 1407052_._3_._peg_._237 or 1407052_._3_._peg_._325 or 1407052_._3_._peg_._551 or 1407052_._3_._peg_._984

3. 2-phenyl-1,3-propanediol monocarbamate:NAD+ oxidoreductase (rxn11834_c), EC 1.1.1.1
   NAD + 2-Phenyl-1,3-propanediol monocarbamate <=> NADH + H+ + 3-Carbamoyl-2-phenylpropionaldehyde  (cytosol)
   Genes: 1407052_._3_._peg_._1309 or 1407052_._3_._peg_._237 or 1407052_._3_._peg_._325 or 1407052_._3_._peg_._551 or 1407052_._3_._peg_._984